A KEGG organism pathway
Organism: Enterococcus faecium DO (Prokaryotes > Bacteria > Bacilli > Enterococcus)
Derived from the reference map by orthology, which does not show that the pathway is active here.

Reactions
L-Leucine <=> 4-Methyl-2-oxopentanoate. L-Leucine + 2-Oxoglutarate <=> 4-Methyl-2-oxopentanoate + L-Glutamate (R01090, EC 2.6.1.42). Catalysed by branched-chain amino acid aminotransferase: ilvE (HMPREF0351_11294).
Enzyme N6-(dihydrolipoyl)lysine => Enzyme N6-(lipoyl)lysine. Enzyme N6-(dihydrolipoyl)lysine + NAD+ <=> Enzyme N6-(lipoyl)lysine + NADH + H+ (R07618, EC 1.8.1.4). Catalysed by dihydrolipoyl dehydrogenase: lpdA (HMPREF0351_11228).
Acetyl-CoA + Acetoacetyl-CoA => (S)-3-Hydroxy-3-methylglutaryl-CoA. (S)-3-Hydroxy-3-methylglutaryl-CoA + CoA <=> Acetyl-CoA + H2O + Acetoacetyl-CoA (R01978, EC 2.3.3.10). Catalysed by hydroxymethylglutaryl-CoA synthase: HMPREF0351_11071.
(S)-3-Hydroxyisobutyrate <=> (S)-Methylmalonate semialdehyde. (S)-3-Hydroxyisobutyrate + NAD+ <=> (S)-Methylmalonate semialdehyde + NADH + H+ (R05066, EC 1.1.1.31). Catalysed by 3-hydroxyisobutyrate dehydrogenase: glxR (HMPREF0351_10965).
L-Valine <=> 3-Methyl-2-oxobutanoic acid. L-Valine + 2-Oxoglutarate <=> 3-Methyl-2-oxobutanoic acid + L-Glutamate (R01214, EC 2.6.1.42). Catalysed by branched-chain amino acid aminotransferase: ilvE.
L-Isoleucine <=> (S)-3-Methyl-2-oxopentanoic acid. L-Isoleucine + 2-Oxoglutarate <=> (S)-3-Methyl-2-oxopentanoic acid + L-Glutamate (R02199, EC 2.6.1.42). Catalysed by branched-chain amino acid aminotransferase: ilvE.

Name of this pathway: Valine, leucine and isoleucine degradation - Enterococcus faecium DO
KEGG pathway efu00280
Class: Metabolism > Amino acid metabolism
